AGORA2 Faecalibacterium prausnitzii M21 2: Alanine and aspartate metabolism
Organism: Faecalibacterium prausnitzii M21 2
9 reactions and 12 genes.

- L-alanine <=> D-alanine in the cytosol. Alanine Racemase (EC 5.1.1.1), encoded by 411485.1.408.peg. Rhea 20252; KEGG R00401; MetaNetX MNXR95693.
- 2 D-alanine + ATP => ADP + D-Alanyl-D-alanine + H+ + phosphate in the cytosol. D-alanine--D-alanine ligase (EC 6.3.2.4), no gene assigned. MetaNetX MNXR614.
- N(omega)-(L-Arginino)succinate <=> L-arginine + Fumarate in the cytosol. Argininosuccinate Lyase (EC 4.3.2.1), encoded by 411485.1.1908_26.peg or 411485.1.897_25.peg. Rhea 24023; KEGG R01086; MetaNetX MNXR95948.
- L-aspartate + ATP + L-citrulline => AMP + N(omega)-(L-Arginino)succinate + H+ + Diphosphate in the cytosol. Argininosuccinate Synthase (EC 6.3.4.5), encoded by 411485.1.12_23.peg or 411485.1.1907_23.peg. Rhea 10935; KEGG R01954; MetaNetX MNXR95949.
- L-aspartate + ATP + L-glutamine + H2O => AMP + L-asparagine + L-glutamate + H+ + Diphosphate in the cytosol. Asparagine Synthase (Glutamine-Hydrolysing) (EC 6.3.5.4), encoded by 411485.1.184_11.peg. Rhea 12231; KEGG R00578; MetaNetX MNXR96059.
- L-asparagine + H2O => L-aspartate + Ammonium in the cytosol. L-Asparagine Amidohydrolase / Cyanoamino Acid Metabolism / Nitrogen Metabolism Ec:3.5.1.1 Ec:3.5.1.38, encoded by 411485.1.1103_16.peg. MetaNetX MNXR81754.
- L-aspartate + ATP + Ammonium => AMP + L-asparagine + H+ + Diphosphate in the cytosol. asparagine synthetase (EC 6.3.1.1), encoded by 411485.1.1278.peg. MetaNetX MNXR81756.
- L-aspartate => Fumarate + Ammonium in the cytosol. L-aspartase (EC 4.3.1.1), encoded by 411485.10.peg.1389 or 411485.10.peg.2078. Rhea 16604; KEGG R00490; MetaNetX MNXR96099.
- 2-Oxoglutarate + L-aspartate <=> L-glutamate + Oxaloacetate in the cytosol. Aspartate Transaminase (EC 2.6.1.1), encoded by 411485.1.1956.peg or 411485.1.2732.peg. Rhea 21827; KEGG R00355; MetaNetX MNXR96079.